ecModel (Yeast-Species-GEMs, ec_yHMPu5000034710_Kluyveromyces_dobzhanskii_GEM): Reactions with no subsystem (part 9 of 19)
Organism: an organism that the file does not name
3459 reactions and 605 genes.

- diglyceride (1-18:1, 2-16:1) [cytoplasm] => diglyceride (1-18:1, 2-16:1) [mitochondrial membrane]. diglyceride (1-18:1, 2-16:1) transport, mitochondrial membrane-cytoplasm (reversible), no gene assigned.
- diglyceride (1-18:1, 2-16:1) [mitochondrial membrane] => diglyceride (1-18:1, 2-16:1) [cytoplasm]. diglyceride (1-18:1, 2-16:1) transport, mitochondrial membrane-cytoplasm, no gene assigned.
- ceramide-2' (C24) [Golgi] + 1-phosphatidyl-1D-myo-inositol (1-16:0, 2-18:1) [Golgi membrane] => inositol-P-ceramide B' (C24) [Golgi] + diglyceride (1-16:0, 2-18:1) [Golgi membrane]. IPC synthase (PI (1-16:0, 2-18:1) ceramide-2' (C24)) (EC 2.-.-.-), encoded by A0A0A8L7L3_9SACH and A0A0A8LA47_9SACH.
- diglyceride (1-16:0, 2-18:1) [Golgi membrane] => diglyceride (1-16:0, 2-18:1) [endoplasmic reticulum membrane]. diglyceride (1-16:0, 2-18:1) transport, ER membrane-Golgi membrane (reversible), no gene assigned.
- diglyceride (1-16:0, 2-18:1) [endoplasmic reticulum membrane] => diglyceride (1-16:0, 2-18:1) [Golgi membrane]. diglyceride (1-16:0, 2-18:1) transport, ER membrane-Golgi membrane, no gene assigned.
- diglyceride (1-16:0, 2-18:1) [endoplasmic reticulum membrane] => 0.59496 diglyceride backbone [endoplasmic reticulum membrane] + 0.256429 C16:0 chain [cytoplasm] + 0.282467 C18:1 chain [cytoplasm]. diglyceride (1-16:0, 2-18:1) [endoplasmic reticulum membrane] SLIME rxn, no gene assigned. NOTES: pseudo-reaction part of the SLIMEr formalism (PR #112); units in mg/gDWh
- diglyceride (1-16:0, 2-18:1) [endoplasmic reticulum membrane] => diglyceride (1-16:0, 2-18:1) [cytoplasm]. diglyceride (1-16:0, 2-18:1) transport, cytoplasm-ER membrane (reversible), no gene assigned.
- diglyceride (1-16:0, 2-18:1) [cytoplasm] => diglyceride (1-16:0, 2-18:1) [endoplasmic reticulum membrane]. diglyceride (1-16:0, 2-18:1) transport, cytoplasm-ER membrane, no gene assigned.
- diglyceride (1-16:0, 2-18:1) [cytoplasm] => diglyceride (1-16:0, 2-18:1) [lipid particle]. diglyceride (1-16:0, 2-18:1) transport, cytoplasm-lipid particle, no gene assigned.
- diglyceride (1-16:0, 2-18:1) [lipid particle] => diglyceride (1-16:0, 2-18:1) [cytoplasm]. diglyceride (1-16:0, 2-18:1) transport, cytoplasm-lipid particle (reversible), no gene assigned.
- diglyceride (1-16:0, 2-18:1) [cytoplasm] => diglyceride (1-16:0, 2-18:1) [nucleus]. diglyceride (1-16:0, 2-18:1) transport, nucleus-cytoplasm (reversible), no gene assigned.
- diglyceride (1-16:0, 2-18:1) [nucleus] => diglyceride (1-16:0, 2-18:1) [cytoplasm]. diglyceride (1-16:0, 2-18:1) transport, nucleus-cytoplasm, no gene assigned.
- diglyceride (1-16:0, 2-18:1) [cytoplasm] => diglyceride (1-16:0, 2-18:1) [mitochondrial membrane]. diglyceride (1-16:0, 2-18:1) transport, mitochondrial membrane-cytoplasm (reversible), no gene assigned.
- diglyceride (1-16:0, 2-18:1) [mitochondrial membrane] => diglyceride (1-16:0, 2-18:1) [cytoplasm]. diglyceride (1-16:0, 2-18:1) transport, mitochondrial membrane-cytoplasm, no gene assigned.
- ceramide-2' (C24) [Golgi] + 1-phosphatidyl-1D-myo-inositol (1-16:1, 2-18:1) [Golgi membrane] => inositol-P-ceramide B' (C24) [Golgi] + diglyceride (1-16:1, 2-18:1) [Golgi membrane]. IPC synthase (PI (1-16:1, 2-18:1) ceramide-2' (C24)) (EC 2.-.-.-), encoded by A0A0A8L7L3_9SACH and A0A0A8LA47_9SACH.
- diglyceride (1-16:1, 2-18:1) [Golgi membrane] => diglyceride (1-16:1, 2-18:1) [endoplasmic reticulum membrane]. diglyceride (1-16:1, 2-18:1) transport, ER membrane-Golgi membrane (reversible), no gene assigned.
- diglyceride (1-16:1, 2-18:1) [endoplasmic reticulum membrane] => diglyceride (1-16:1, 2-18:1) [Golgi membrane]. diglyceride (1-16:1, 2-18:1) transport, ER membrane-Golgi membrane, no gene assigned.
- diglyceride (1-16:1, 2-18:1) [endoplasmic reticulum membrane] => 0.592944 diglyceride backbone [endoplasmic reticulum membrane] + 0.254413 C16:1 chain [cytoplasm] + 0.282467 C18:1 chain [cytoplasm]. diglyceride (1-16:1, 2-18:1) [endoplasmic reticulum membrane] SLIME rxn, no gene assigned. NOTES: pseudo-reaction part of the SLIMEr formalism (PR #112); units in mg/gDWh
- diglyceride (1-16:1, 2-18:1) [endoplasmic reticulum membrane] => diglyceride (1-16:1, 2-18:1) [cytoplasm]. diglyceride (1-16:1, 2-18:1) transport, cytoplasm-ER membrane (reversible), no gene assigned.
- diglyceride (1-16:1, 2-18:1) [cytoplasm] => diglyceride (1-16:1, 2-18:1) [endoplasmic reticulum membrane]. diglyceride (1-16:1, 2-18:1) transport, cytoplasm-ER membrane, no gene assigned.
- diglyceride (1-16:1, 2-18:1) [cytoplasm] => diglyceride (1-16:1, 2-18:1) [lipid particle]. diglyceride (1-16:1, 2-18:1) transport, cytoplasm-lipid particle, no gene assigned.
- diglyceride (1-16:1, 2-18:1) [lipid particle] => diglyceride (1-16:1, 2-18:1) [cytoplasm]. diglyceride (1-16:1, 2-18:1) transport, cytoplasm-lipid particle (reversible), no gene assigned.
- diglyceride (1-16:1, 2-18:1) [cytoplasm] => diglyceride (1-16:1, 2-18:1) [nucleus]. diglyceride (1-16:1, 2-18:1) transport, nucleus-cytoplasm (reversible), no gene assigned.
- diglyceride (1-16:1, 2-18:1) [nucleus] => diglyceride (1-16:1, 2-18:1) [cytoplasm]. diglyceride (1-16:1, 2-18:1) transport, nucleus-cytoplasm, no gene assigned.
- diglyceride (1-16:1, 2-18:1) [cytoplasm] => diglyceride (1-16:1, 2-18:1) [mitochondrial membrane]. diglyceride (1-16:1, 2-18:1) transport, mitochondrial membrane-cytoplasm (reversible), no gene assigned.
- diglyceride (1-16:1, 2-18:1) [mitochondrial membrane] => diglyceride (1-16:1, 2-18:1) [cytoplasm]. diglyceride (1-16:1, 2-18:1) transport, mitochondrial membrane-cytoplasm, no gene assigned.
- ceramide-2' (C24) [Golgi] + 1-phosphatidyl-1D-myo-inositol (1-18:0, 2-18:1) [Golgi membrane] => inositol-P-ceramide B' (C24) [Golgi] + diglyceride (1-18:0, 2-18:1) [Golgi membrane]. IPC synthase (PI (1-18:0, 2-18:1) ceramide-2' (C24)) (EC 2.-.-.-), encoded by A0A0A8L7L3_9SACH and A0A0A8LA47_9SACH.
- diglyceride (1-18:0, 2-18:1) [Golgi membrane] => diglyceride (1-18:0, 2-18:1) [endoplasmic reticulum membrane]. diglyceride (1-18:0, 2-18:1) transport, ER membrane-Golgi membrane (reversible), no gene assigned.
- diglyceride (1-18:0, 2-18:1) [endoplasmic reticulum membrane] => diglyceride (1-18:0, 2-18:1) [Golgi membrane]. diglyceride (1-18:0, 2-18:1) transport, ER membrane-Golgi membrane, no gene assigned.
- diglyceride (1-18:0, 2-18:1) [endoplasmic reticulum membrane] => 0.623014 diglyceride backbone [endoplasmic reticulum membrane] + 0.284483 C18:0 chain [cytoplasm] + 0.282467 C18:1 chain [cytoplasm]. diglyceride (1-18:0, 2-18:1) [endoplasmic reticulum membrane] SLIME rxn, no gene assigned. NOTES: pseudo-reaction part of the SLIMEr formalism (PR #112); units in mg/gDWh
- diglyceride (1-18:0, 2-18:1) [endoplasmic reticulum membrane] => diglyceride (1-18:0, 2-18:1) [cytoplasm]. diglyceride (1-18:0, 2-18:1) transport, cytoplasm-ER membrane (reversible), no gene assigned.
- diglyceride (1-18:0, 2-18:1) [cytoplasm] => diglyceride (1-18:0, 2-18:1) [endoplasmic reticulum membrane]. diglyceride (1-18:0, 2-18:1) transport, cytoplasm-ER membrane, no gene assigned.
- diglyceride (1-18:0, 2-18:1) [cytoplasm] => diglyceride (1-18:0, 2-18:1) [lipid particle]. diglyceride (1-18:0, 2-18:1) transport, cytoplasm-lipid particle, no gene assigned.
- diglyceride (1-18:0, 2-18:1) [lipid particle] => diglyceride (1-18:0, 2-18:1) [cytoplasm]. diglyceride (1-18:0, 2-18:1) transport, cytoplasm-lipid particle (reversible), no gene assigned.
- diglyceride (1-18:0, 2-18:1) [cytoplasm] => diglyceride (1-18:0, 2-18:1) [nucleus]. diglyceride (1-18:0, 2-18:1) transport, nucleus-cytoplasm (reversible), no gene assigned.
- diglyceride (1-18:0, 2-18:1) [nucleus] => diglyceride (1-18:0, 2-18:1) [cytoplasm]. diglyceride (1-18:0, 2-18:1) transport, nucleus-cytoplasm, no gene assigned.
- ceramide-2' (C24) [Golgi] + 1-phosphatidyl-1D-myo-inositol (1-18:1, 2-18:1) [Golgi membrane] => inositol-P-ceramide B' (C24) [Golgi] + diglyceride (1-18:1, 2-18:1) [Golgi membrane]. IPC synthase (PI (1-18:1, 2-18:1) ceramide-2' (C24)) (EC 2.-.-.-), encoded by A0A0A8L7L3_9SACH and A0A0A8LA47_9SACH.
- diglyceride (1-18:1, 2-18:1) [Golgi membrane] => diglyceride (1-18:1, 2-18:1) [endoplasmic reticulum membrane]. diglyceride (1-18:1, 2-18:1) transport, ER membrane-Golgi membrane (reversible), no gene assigned.
- diglyceride (1-18:1, 2-18:1) [endoplasmic reticulum membrane] => diglyceride (1-18:1, 2-18:1) [Golgi membrane]. diglyceride (1-18:1, 2-18:1) transport, ER membrane-Golgi membrane, no gene assigned.
- diglyceride (1-18:1, 2-18:1) [endoplasmic reticulum membrane] => 0.620998 diglyceride backbone [endoplasmic reticulum membrane] + 0.564934 C18:1 chain [cytoplasm]. diglyceride (1-18:1, 2-18:1) [endoplasmic reticulum membrane] SLIME rxn, no gene assigned. NOTES: pseudo-reaction part of the SLIMEr formalism (PR #112); units in mg/gDWh
- diglyceride (1-18:1, 2-18:1) [endoplasmic reticulum membrane] => diglyceride (1-18:1, 2-18:1) [cytoplasm]. diglyceride (1-18:1, 2-18:1) transport, cytoplasm-ER membrane (reversible), no gene assigned.
- diglyceride (1-18:1, 2-18:1) [cytoplasm] => diglyceride (1-18:1, 2-18:1) [endoplasmic reticulum membrane]. diglyceride (1-18:1, 2-18:1) transport, cytoplasm-ER membrane, no gene assigned.
- diglyceride (1-18:1, 2-18:1) [cytoplasm] => diglyceride (1-18:1, 2-18:1) [lipid particle]. diglyceride (1-18:1, 2-18:1) transport, cytoplasm-lipid particle, no gene assigned.
- diglyceride (1-18:1, 2-18:1) [lipid particle] => diglyceride (1-18:1, 2-18:1) [cytoplasm]. diglyceride (1-18:1, 2-18:1) transport, cytoplasm-lipid particle (reversible), no gene assigned.
- diglyceride (1-18:1, 2-18:1) [cytoplasm] => diglyceride (1-18:1, 2-18:1) [nucleus]. diglyceride (1-18:1, 2-18:1) transport, nucleus-cytoplasm (reversible), no gene assigned.
- diglyceride (1-18:1, 2-18:1) [nucleus] => diglyceride (1-18:1, 2-18:1) [cytoplasm]. diglyceride (1-18:1, 2-18:1) transport, nucleus-cytoplasm, no gene assigned.
- ceramide-2' (C24) [Golgi] => 0.668141 ceramide backbone [Golgi] + 0.284483 C18:0 chain [cytoplasm] + 0.368644 C24:0 chain [cytoplasm]. ceramide-2' (C24) [Golgi] SLIME rxn, no gene assigned. NOTES: pseudo-reaction part of the SLIMEr formalism (PR #112); units in mg/gDWh
- ceramide backbone [Golgi] => ceramide backbone [cytoplasm]. ceramide transport, no gene assigned. NOTES: pseudo-reaction part of the SLIMEr formalism (PR #112); units in mg/gDWh
- ceramide-2' (C24) [Golgi] => ceramide-2' (C24) [endoplasmic reticulum]. ceramide-2' (sphinganine:n-C24:0OH) transport (reversible), no gene assigned.
- ceramide-1 (C26) [endoplasmic reticulum] + H+ [endoplasmic reticulum] + NADPH [endoplasmic reticulum] + oxygen [endoplasmic reticulum] + 3.0864e-07 prot_A0A0A8L5Q6 [cytoplasm] => ceramide-2' (C26) [endoplasmic reticulum] + H2O [endoplasmic reticulum] + NADP(+) [endoplasmic reticulum]. ceramide-1 hydroxylase (26C) (No1), encoded by A0A0A8L5Q6_9SACH.
- ceramide-2' (C26) [endoplasmic reticulum] => ceramide-2' (C26) [Golgi]. ceramide-2' (sphinganine:n-C26:0OH) transport, no gene assigned.
- ceramide-2' (C26) [Golgi] + 1-phosphatidyl-1D-myo-inositol (1-16:0, 2-16:1) [Golgi membrane] => inositol-P-ceramide B' (C26) [Golgi] + diglyceride (1-16:0, 2-16:1) [Golgi membrane]. IPC synthase (PI (1-16:0, 2-16:1) ceramide-2' (C26)) (EC 2.-.-.-), encoded by A0A0A8L7L3_9SACH and A0A0A8LA47_9SACH.
- inositol-P-ceramide B' (C26) [Golgi] => 0.938317 inositol-P-ceramide backbone [Golgi] + 0.284483 C18:0 chain [cytoplasm] + 0.396698 C26:0 chain [cytoplasm]. inositol-P-ceramide B' (C26) [Golgi] SLIME rxn, no gene assigned. NOTES: pseudo-reaction part of the SLIMEr formalism (PR #112); units in mg/gDWh
- inositol-P-ceramide B' (C26) [Golgi] => inositol-P-ceramide B' (C26) [endoplasmic reticulum]. IPC transport, no gene assigned.
- inositol-P-ceramide B' (C26) [endoplasmic reticulum] => inositol-P-ceramide B' (C26) [Golgi]. IPC transport (reversible), no gene assigned.
- ceramide-2' (C26) [Golgi] + 1-phosphatidyl-1D-myo-inositol (1-16:1, 2-16:1) [Golgi membrane] => inositol-P-ceramide B' (C26) [Golgi] + diglyceride (1-16:1, 2-16:1) [Golgi membrane]. IPC synthase (PI (1-16:1, 2-16:1) ceramide-2' (C26)) (EC 2.-.-.-), encoded by A0A0A8L7L3_9SACH and A0A0A8LA47_9SACH.
- ceramide-2' (C26) [Golgi] + 1-phosphatidyl-1D-myo-inositol (1-18:0, 2-16:1) [Golgi membrane] => inositol-P-ceramide B' (C26) [Golgi] + diglyceride (1-18:0, 2-16:1) [Golgi membrane]. IPC synthase (PI (1-18:0, 2-16:1) ceramide-2' (C26)) (EC 2.-.-.-), encoded by A0A0A8L7L3_9SACH and A0A0A8LA47_9SACH.
- ceramide-2' (C26) [Golgi] + 1-phosphatidyl-1D-myo-inositol (1-18:1, 2-16:1) [Golgi membrane] => inositol-P-ceramide B' (C26) [Golgi] + diglyceride (1-18:1, 2-16:1) [Golgi membrane]. IPC synthase (PI (1-18:1, 2-16:1) ceramide-2' (C26)) (EC 2.-.-.-), encoded by A0A0A8L7L3_9SACH and A0A0A8LA47_9SACH.
- ceramide-2' (C26) [Golgi] + 1-phosphatidyl-1D-myo-inositol (1-16:0, 2-18:1) [Golgi membrane] => inositol-P-ceramide B' (C26) [Golgi] + diglyceride (1-16:0, 2-18:1) [Golgi membrane]. IPC synthase (PI (1-16:0, 2-18:1) ceramide-2' (C26)) (EC 2.-.-.-), encoded by A0A0A8L7L3_9SACH and A0A0A8LA47_9SACH.
- ceramide-2' (C26) [Golgi] + 1-phosphatidyl-1D-myo-inositol (1-16:1, 2-18:1) [Golgi membrane] => inositol-P-ceramide B' (C26) [Golgi] + diglyceride (1-16:1, 2-18:1) [Golgi membrane]. IPC synthase (PI (1-16:1, 2-18:1) ceramide-2' (C26)) (EC 2.-.-.-), encoded by A0A0A8L7L3_9SACH and A0A0A8LA47_9SACH.
- ceramide-2' (C26) [Golgi] + 1-phosphatidyl-1D-myo-inositol (1-18:0, 2-18:1) [Golgi membrane] => inositol-P-ceramide B' (C26) [Golgi] + diglyceride (1-18:0, 2-18:1) [Golgi membrane]. IPC synthase (PI (1-18:0, 2-18:1) ceramide-2' (C26)) (EC 2.-.-.-), encoded by A0A0A8L7L3_9SACH and A0A0A8LA47_9SACH.
- ceramide-2' (C26) [Golgi] + 1-phosphatidyl-1D-myo-inositol (1-18:1, 2-18:1) [Golgi membrane] => inositol-P-ceramide B' (C26) [Golgi] + diglyceride (1-18:1, 2-18:1) [Golgi membrane]. IPC synthase (PI (1-18:1, 2-18:1) ceramide-2' (C26)) (EC 2.-.-.-), encoded by A0A0A8L7L3_9SACH and A0A0A8LA47_9SACH.
- ceramide-2' (C26) [Golgi] => 0.696195 ceramide backbone [Golgi] + 0.284483 C18:0 chain [cytoplasm] + 0.396698 C26:0 chain [cytoplasm]. ceramide-2' (C26) [Golgi] SLIME rxn, no gene assigned. NOTES: pseudo-reaction part of the SLIMEr formalism (PR #112); units in mg/gDWh
- ceramide-2' (C26) [Golgi] => ceramide-2' (C26) [endoplasmic reticulum]. ceramide-2' (sphinganine:n-C26:0OH) transport (reversible), no gene assigned.
- ceramide-2 (C24) [endoplasmic reticulum] + H+ [endoplasmic reticulum] + NADPH [endoplasmic reticulum] + oxygen [endoplasmic reticulum] + 3.0864e-07 prot_A0A0A8L5Q6 [cytoplasm] => ceramide-3 (C24) [endoplasmic reticulum] + H2O [endoplasmic reticulum] + NADP(+) [endoplasmic reticulum]. ceramide-3 synthase (24C) (No1), encoded by A0A0A8L5Q6_9SACH.
- ceramide-3 (C24) [endoplasmic reticulum] => ceramide-3 (C24) [Golgi]. ceramide-3 (Phytosphingosine:n-C24:0OH) transport, no gene assigned.
- ceramide-3 (C24) [Golgi] + 1-phosphatidyl-1D-myo-inositol (1-16:0, 2-16:1) [Golgi membrane] => inositol-P-ceramide C (C24) [Golgi] + diglyceride (1-16:0, 2-16:1) [Golgi membrane]. IPC synthase (PI (1-16:0, 2-16:1) ceramide-3 (C24)) (EC 2.-.-.-), encoded by A0A0A8L7L3_9SACH and A0A0A8LA47_9SACH.
- inositol-P-ceramide C (C24) [Golgi] => 0.926263 inositol-P-ceramide backbone [Golgi] + 0.284483 C18:0 chain [cytoplasm] + 0.368644 C24:0 chain [cytoplasm]. inositol-P-ceramide C (C24) [Golgi] SLIME rxn, no gene assigned. NOTES: pseudo-reaction part of the SLIMEr formalism (PR #112); units in mg/gDWh
- inositol-P-ceramide C (C24) [Golgi] => inositol-P-ceramide C (C24) [endoplasmic reticulum]. IPC transport, no gene assigned.
- inositol-P-ceramide C (C24) [endoplasmic reticulum] => inositol-P-ceramide C (C24) [Golgi]. IPC transport (reversible), no gene assigned.
- ceramide-3 (C24) [Golgi] + 1-phosphatidyl-1D-myo-inositol (1-16:1, 2-16:1) [Golgi membrane] => inositol-P-ceramide C (C24) [Golgi] + diglyceride (1-16:1, 2-16:1) [Golgi membrane]. IPC synthase (PI (1-16:1, 2-16:1) ceramide-3 (C24)) (EC 2.-.-.-), encoded by A0A0A8L7L3_9SACH and A0A0A8LA47_9SACH.
- ceramide-3 (C24) [Golgi] + 1-phosphatidyl-1D-myo-inositol (1-18:0, 2-16:1) [Golgi membrane] => inositol-P-ceramide C (C24) [Golgi] + diglyceride (1-18:0, 2-16:1) [Golgi membrane]. IPC synthase (PI (1-18:0, 2-16:1) ceramide-3 (C24)) (EC 2.-.-.-), encoded by A0A0A8L7L3_9SACH and A0A0A8LA47_9SACH.
- ceramide-3 (C24) [Golgi] + 1-phosphatidyl-1D-myo-inositol (1-18:1, 2-16:1) [Golgi membrane] => inositol-P-ceramide C (C24) [Golgi] + diglyceride (1-18:1, 2-16:1) [Golgi membrane]. IPC synthase (PI (1-18:1, 2-16:1) ceramide-3 (C24)) (EC 2.-.-.-), encoded by A0A0A8L7L3_9SACH and A0A0A8LA47_9SACH.
- ceramide-3 (C24) [Golgi] + 1-phosphatidyl-1D-myo-inositol (1-16:0, 2-18:1) [Golgi membrane] => inositol-P-ceramide C (C24) [Golgi] + diglyceride (1-16:0, 2-18:1) [Golgi membrane]. IPC synthase (PI (1-16:0, 2-18:1) ceramide-3 (C24)) (EC 2.-.-.-), encoded by A0A0A8L7L3_9SACH and A0A0A8LA47_9SACH.
- ceramide-3 (C24) [Golgi] + 1-phosphatidyl-1D-myo-inositol (1-16:1, 2-18:1) [Golgi membrane] => inositol-P-ceramide C (C24) [Golgi] + diglyceride (1-16:1, 2-18:1) [Golgi membrane]. IPC synthase (PI (1-16:1, 2-18:1) ceramide-3 (C24)) (EC 2.-.-.-), encoded by A0A0A8L7L3_9SACH and A0A0A8LA47_9SACH.
- ceramide-3 (C24) [Golgi] + 1-phosphatidyl-1D-myo-inositol (1-18:0, 2-18:1) [Golgi membrane] => inositol-P-ceramide C (C24) [Golgi] + diglyceride (1-18:0, 2-18:1) [Golgi membrane]. IPC synthase (PI (1-18:0, 2-18:1) ceramide-3 (C24)) (EC 2.-.-.-), encoded by A0A0A8L7L3_9SACH and A0A0A8LA47_9SACH.
- ceramide-3 (C24) [Golgi] + 1-phosphatidyl-1D-myo-inositol (1-18:1, 2-18:1) [Golgi membrane] => inositol-P-ceramide C (C24) [Golgi] + diglyceride (1-18:1, 2-18:1) [Golgi membrane]. IPC synthase (PI (1-18:1, 2-18:1) ceramide-3 (C24)) (EC 2.-.-.-), encoded by A0A0A8L7L3_9SACH and A0A0A8LA47_9SACH.
- ceramide-3 (C24) [Golgi] => 0.684141 ceramide backbone [Golgi] + 0.284483 C18:0 chain [cytoplasm] + 0.368644 C24:0 chain [cytoplasm]. ceramide-3 (C24) [Golgi] SLIME rxn, no gene assigned. NOTES: pseudo-reaction part of the SLIMEr formalism (PR #112); units in mg/gDWh
- ceramide-3 (C24) [Golgi] => ceramide-3 (C24) [endoplasmic reticulum]. ceramide-3 (Phytosphingosine:n-C24:0OH) transport (reversible), no gene assigned.
- ceramide-3 (C24) [endoplasmic reticulum] + H+ [endoplasmic reticulum] + NADPH [endoplasmic reticulum] + oxygen [endoplasmic reticulum] + 3.0864e-07 prot_A0A0A8L5Q6 [cytoplasm] => ceramide-4 (C24) [endoplasmic reticulum] + H2O [endoplasmic reticulum] + NADP(+) [endoplasmic reticulum]. ceramide-4 synthase (24C) (No1), encoded by A0A0A8L5Q6_9SACH.
- ceramide-4 (C24) [endoplasmic reticulum] => ceramide-4 (C24) [Golgi]. ceramide transport (reversible), no gene assigned.
- ceramide-4 (C24) [Golgi] + 1-phosphatidyl-1D-myo-inositol (1-16:0, 2-16:1) [Golgi membrane] => inositol-P-ceramide D (C24) [Golgi] + diglyceride (1-16:0, 2-16:1) [Golgi membrane]. IPC synthase (PI (1-16:0, 2-16:1) ceramide-4 (C24)) (EC 2.-.-.-), encoded by A0A0A8L7L3_9SACH and A0A0A8LA47_9SACH.
- inositol-P-ceramide D (C24) [Golgi] => 0.942262 inositol-P-ceramide backbone [Golgi] + 0.284483 C18:0 chain [cytoplasm] + 0.368644 C24:0 chain [cytoplasm]. inositol-P-ceramide D (C24) [Golgi] SLIME rxn, no gene assigned. NOTES: pseudo-reaction part of the SLIMEr formalism (PR #112); units in mg/gDWh
- inositol-P-ceramide D (C24) [Golgi] => inositol-P-ceramide D (C24) [endoplasmic reticulum]. IPC transport, no gene assigned.
- inositol-P-ceramide D (C24) [endoplasmic reticulum] => inositol-P-ceramide D (C24) [Golgi]. IPC transport (reversible), no gene assigned.
- ceramide-4 (C24) [Golgi] + 1-phosphatidyl-1D-myo-inositol (1-16:1, 2-16:1) [Golgi membrane] => inositol-P-ceramide D (C24) [Golgi] + diglyceride (1-16:1, 2-16:1) [Golgi membrane]. IPC synthase (PI (1-16:1, 2-16:1) ceramide-4 (C24)) (EC 2.-.-.-), encoded by A0A0A8L7L3_9SACH and A0A0A8LA47_9SACH.
- ceramide-4 (C24) [Golgi] + 1-phosphatidyl-1D-myo-inositol (1-18:0, 2-16:1) [Golgi membrane] => inositol-P-ceramide D (C24) [Golgi] + diglyceride (1-18:0, 2-16:1) [Golgi membrane]. IPC synthase (PI (1-18:0, 2-16:1) ceramide-4 (C24)) (EC 2.-.-.-), encoded by A0A0A8L7L3_9SACH and A0A0A8LA47_9SACH.
- ceramide-4 (C24) [Golgi] + 1-phosphatidyl-1D-myo-inositol (1-18:1, 2-16:1) [Golgi membrane] => inositol-P-ceramide D (C24) [Golgi] + diglyceride (1-18:1, 2-16:1) [Golgi membrane]. IPC synthase (PI (1-18:1, 2-16:1) ceramide-4 (C24)) (EC 2.-.-.-), encoded by A0A0A8L7L3_9SACH and A0A0A8LA47_9SACH.
- ceramide-4 (C24) [Golgi] + 1-phosphatidyl-1D-myo-inositol (1-16:0, 2-18:1) [Golgi membrane] => inositol-P-ceramide D (C24) [Golgi] + diglyceride (1-16:0, 2-18:1) [Golgi membrane]. IPC synthase (PI (1-16:0, 2-18:1) ceramide-4 (C24)) (EC 2.-.-.-), encoded by A0A0A8L7L3_9SACH and A0A0A8LA47_9SACH.
- ceramide-4 (C24) [Golgi] + 1-phosphatidyl-1D-myo-inositol (1-16:1, 2-18:1) [Golgi membrane] => inositol-P-ceramide D (C24) [Golgi] + diglyceride (1-16:1, 2-18:1) [Golgi membrane]. IPC synthase (PI (1-16:1, 2-18:1) ceramide-4 (C24)) (EC 2.-.-.-), encoded by A0A0A8L7L3_9SACH and A0A0A8LA47_9SACH.
- ceramide-4 (C24) [Golgi] + 1-phosphatidyl-1D-myo-inositol (1-18:0, 2-18:1) [Golgi membrane] => inositol-P-ceramide D (C24) [Golgi] + diglyceride (1-18:0, 2-18:1) [Golgi membrane]. IPC synthase (PI (1-18:0, 2-18:1) ceramide-4 (C24)) (EC 2.-.-.-), encoded by A0A0A8L7L3_9SACH and A0A0A8LA47_9SACH.
- ceramide-4 (C24) [Golgi] + 1-phosphatidyl-1D-myo-inositol (1-18:1, 2-18:1) [Golgi membrane] => inositol-P-ceramide D (C24) [Golgi] + diglyceride (1-18:1, 2-18:1) [Golgi membrane]. IPC synthase (PI (1-18:1, 2-18:1) ceramide-4 (C24)) (EC 2.-.-.-), encoded by A0A0A8L7L3_9SACH and A0A0A8LA47_9SACH.
- ceramide-4 (C24) [Golgi] => ceramide-4 (C24) [endoplasmic reticulum]. ceramide transport, no gene assigned.
- ceramide-4 (C24) [Golgi] => 0.70014 ceramide backbone [Golgi] + 0.284483 C18:0 chain [cytoplasm] + 0.368644 C24:0 chain [cytoplasm]. ceramide-4 (C24) [Golgi] SLIME rxn, no gene assigned. NOTES: pseudo-reaction part of the SLIMEr formalism (PR #112); units in mg/gDWh
- ceramide-2 (C26) [endoplasmic reticulum] + H+ [endoplasmic reticulum] + NADPH [endoplasmic reticulum] + oxygen [endoplasmic reticulum] + 3.0864e-07 prot_A0A0A8L5Q6 [cytoplasm] => ceramide-3 (C26) [endoplasmic reticulum] + H2O [endoplasmic reticulum] + NADP(+) [endoplasmic reticulum]. ceramide-3 synthase (26C) (No1), encoded by A0A0A8L5Q6_9SACH.
- ceramide-3 (C26) [endoplasmic reticulum] => ceramide-3 (C26) [Golgi]. ceramide-3 (Phytosphingosine:n-C26:0OH) transport, no gene assigned.
- ceramide-3 (C26) [Golgi] + 1-phosphatidyl-1D-myo-inositol (1-16:0, 2-16:1) [Golgi membrane] => inositol-P-ceramide C (C26) [Golgi] + diglyceride (1-16:0, 2-16:1) [Golgi membrane]. IPC synthase (PI (1-16:0, 2-16:1) ceramide-3 (C26)) (EC 2.-.-.-), encoded by A0A0A8L7L3_9SACH and A0A0A8LA47_9SACH.
- inositol-P-ceramide C (C26) [Golgi] => 0.954317 inositol-P-ceramide backbone [Golgi] + 0.284483 C18:0 chain [cytoplasm] + 0.396698 C26:0 chain [cytoplasm]. inositol-P-ceramide C (C26) [Golgi] SLIME rxn, no gene assigned. NOTES: pseudo-reaction part of the SLIMEr formalism (PR #112); units in mg/gDWh
- inositol-P-ceramide C (C26) [Golgi] => inositol-P-ceramide C (C26) [endoplasmic reticulum]. IPC transport, no gene assigned.
- inositol-P-ceramide C (C26) [endoplasmic reticulum] => inositol-P-ceramide C (C26) [Golgi]. IPC transport (reversible), no gene assigned.
- ceramide-3 (C26) [Golgi] + 1-phosphatidyl-1D-myo-inositol (1-16:1, 2-16:1) [Golgi membrane] => inositol-P-ceramide C (C26) [Golgi] + diglyceride (1-16:1, 2-16:1) [Golgi membrane]. IPC synthase (PI (1-16:1, 2-16:1) ceramide-3 (C26)) (EC 2.-.-.-), encoded by A0A0A8L7L3_9SACH and A0A0A8LA47_9SACH.
- ceramide-3 (C26) [Golgi] + 1-phosphatidyl-1D-myo-inositol (1-18:0, 2-16:1) [Golgi membrane] => inositol-P-ceramide C (C26) [Golgi] + diglyceride (1-18:0, 2-16:1) [Golgi membrane]. IPC synthase (PI (1-18:0, 2-16:1) ceramide-3 (C26)) (EC 2.-.-.-), encoded by A0A0A8L7L3_9SACH and A0A0A8LA47_9SACH.
- ceramide-3 (C26) [Golgi] + 1-phosphatidyl-1D-myo-inositol (1-18:1, 2-16:1) [Golgi membrane] => inositol-P-ceramide C (C26) [Golgi] + diglyceride (1-18:1, 2-16:1) [Golgi membrane]. IPC synthase (PI (1-18:1, 2-16:1) ceramide-3 (C26)) (EC 2.-.-.-), encoded by A0A0A8L7L3_9SACH and A0A0A8LA47_9SACH.
- ceramide-3 (C26) [Golgi] + 1-phosphatidyl-1D-myo-inositol (1-16:0, 2-18:1) [Golgi membrane] => inositol-P-ceramide C (C26) [Golgi] + diglyceride (1-16:0, 2-18:1) [Golgi membrane]. IPC synthase (PI (1-16:0, 2-18:1) ceramide-3 (C26)) (EC 2.-.-.-), encoded by A0A0A8L7L3_9SACH and A0A0A8LA47_9SACH.
- ceramide-3 (C26) [Golgi] + 1-phosphatidyl-1D-myo-inositol (1-16:1, 2-18:1) [Golgi membrane] => inositol-P-ceramide C (C26) [Golgi] + diglyceride (1-16:1, 2-18:1) [Golgi membrane]. IPC synthase (PI (1-16:1, 2-18:1) ceramide-3 (C26)) (EC 2.-.-.-), encoded by A0A0A8L7L3_9SACH and A0A0A8LA47_9SACH.
- ceramide-3 (C26) [Golgi] + 1-phosphatidyl-1D-myo-inositol (1-18:0, 2-18:1) [Golgi membrane] => inositol-P-ceramide C (C26) [Golgi] + diglyceride (1-18:0, 2-18:1) [Golgi membrane]. IPC synthase (PI (1-18:0, 2-18:1) ceramide-3 (C26)) (EC 2.-.-.-), encoded by A0A0A8L7L3_9SACH and A0A0A8LA47_9SACH.
- ceramide-3 (C26) [Golgi] + 1-phosphatidyl-1D-myo-inositol (1-18:1, 2-18:1) [Golgi membrane] => inositol-P-ceramide C (C26) [Golgi] + diglyceride (1-18:1, 2-18:1) [Golgi membrane]. IPC synthase (PI (1-18:1, 2-18:1) ceramide-3 (C26)) (EC 2.-.-.-), encoded by A0A0A8L7L3_9SACH and A0A0A8LA47_9SACH.
- ceramide-3 (C26) [Golgi] => 0.712194 ceramide backbone [Golgi] + 0.284483 C18:0 chain [cytoplasm] + 0.396698 C26:0 chain [cytoplasm]. ceramide-3 (C26) [Golgi] SLIME rxn, no gene assigned. NOTES: pseudo-reaction part of the SLIMEr formalism (PR #112); units in mg/gDWh
- ceramide-3 (C26) [Golgi] => ceramide-3 (C26) [endoplasmic reticulum]. ceramide-3 (Phytosphingosine:n-C26:0OH) transport (reversible), no gene assigned.
- ceramide-3 (C26) [endoplasmic reticulum] + H+ [endoplasmic reticulum] + NADPH [endoplasmic reticulum] + oxygen [endoplasmic reticulum] + 3.0864e-07 prot_A0A0A8L5Q6 [cytoplasm] => ceramide-4 (C26) [endoplasmic reticulum] + H2O [endoplasmic reticulum] + NADP(+) [endoplasmic reticulum]. ceramide-4 synthase (26C) (No1), encoded by A0A0A8L5Q6_9SACH.
- ceramide-4 (C26) [endoplasmic reticulum] => ceramide-4 (C26) [Golgi]. ceramide transport (reversible), no gene assigned.
- ceramide-4 (C26) [Golgi] + 1-phosphatidyl-1D-myo-inositol (1-16:0, 2-16:1) [Golgi membrane] => inositol-P-ceramide D (C26) [Golgi] + diglyceride (1-16:0, 2-16:1) [Golgi membrane]. IPC synthase (PI (1-16:0, 2-16:1) ceramide-4 (C26)) (EC 2.-.-.-), encoded by A0A0A8L7L3_9SACH and A0A0A8LA47_9SACH.
- inositol-P-ceramide D (C26) [Golgi] => 0.970316 inositol-P-ceramide backbone [Golgi] + 0.284483 C18:0 chain [cytoplasm] + 0.396698 C26:0 chain [cytoplasm]. inositol-P-ceramide D (C26) [Golgi] SLIME rxn, no gene assigned. NOTES: pseudo-reaction part of the SLIMEr formalism (PR #112); units in mg/gDWh
- inositol-P-ceramide D (C26) [Golgi] => inositol-P-ceramide D (C26) [endoplasmic reticulum]. IPC transport, no gene assigned.
- inositol-P-ceramide D (C26) [endoplasmic reticulum] => inositol-P-ceramide D (C26) [Golgi]. IPC transport (reversible), no gene assigned.
- ceramide-4 (C26) [Golgi] + 1-phosphatidyl-1D-myo-inositol (1-16:1, 2-16:1) [Golgi membrane] => inositol-P-ceramide D (C26) [Golgi] + diglyceride (1-16:1, 2-16:1) [Golgi membrane]. IPC synthase (PI (1-16:1, 2-16:1) ceramide-4 (C26)) (EC 2.-.-.-), encoded by A0A0A8L7L3_9SACH and A0A0A8LA47_9SACH.
- ceramide-4 (C26) [Golgi] + 1-phosphatidyl-1D-myo-inositol (1-18:0, 2-16:1) [Golgi membrane] => inositol-P-ceramide D (C26) [Golgi] + diglyceride (1-18:0, 2-16:1) [Golgi membrane]. IPC synthase (PI (1-18:0, 2-16:1) ceramide-4 (C26)) (EC 2.-.-.-), encoded by A0A0A8L7L3_9SACH and A0A0A8LA47_9SACH.
- ceramide-4 (C26) [Golgi] + 1-phosphatidyl-1D-myo-inositol (1-18:1, 2-16:1) [Golgi membrane] => inositol-P-ceramide D (C26) [Golgi] + diglyceride (1-18:1, 2-16:1) [Golgi membrane]. IPC synthase (PI (1-18:1, 2-16:1) ceramide-4 (C26)) (EC 2.-.-.-), encoded by A0A0A8L7L3_9SACH and A0A0A8LA47_9SACH.
- ceramide-4 (C26) [Golgi] + 1-phosphatidyl-1D-myo-inositol (1-16:0, 2-18:1) [Golgi membrane] => inositol-P-ceramide D (C26) [Golgi] + diglyceride (1-16:0, 2-18:1) [Golgi membrane]. IPC synthase (PI (1-16:0, 2-18:1) ceramide-4 (C26)) (EC 2.-.-.-), encoded by A0A0A8L7L3_9SACH and A0A0A8LA47_9SACH.
- ceramide-4 (C26) [Golgi] + 1-phosphatidyl-1D-myo-inositol (1-16:1, 2-18:1) [Golgi membrane] => inositol-P-ceramide D (C26) [Golgi] + diglyceride (1-16:1, 2-18:1) [Golgi membrane]. IPC synthase (PI (1-16:1, 2-18:1) ceramide-4 (C26)) (EC 2.-.-.-), encoded by A0A0A8L7L3_9SACH and A0A0A8LA47_9SACH.
- ceramide-4 (C26) [Golgi] + 1-phosphatidyl-1D-myo-inositol (1-18:0, 2-18:1) [Golgi membrane] => inositol-P-ceramide D (C26) [Golgi] + diglyceride (1-18:0, 2-18:1) [Golgi membrane]. IPC synthase (PI (1-18:0, 2-18:1) ceramide-4 (C26)) (EC 2.-.-.-), encoded by A0A0A8L7L3_9SACH and A0A0A8LA47_9SACH.
- ceramide-4 (C26) [Golgi] + 1-phosphatidyl-1D-myo-inositol (1-18:1, 2-18:1) [Golgi membrane] => inositol-P-ceramide D (C26) [Golgi] + diglyceride (1-18:1, 2-18:1) [Golgi membrane]. IPC synthase (PI (1-18:1, 2-18:1) ceramide-4 (C26)) (EC 2.-.-.-), encoded by A0A0A8L7L3_9SACH and A0A0A8LA47_9SACH.
- ceramide-4 (C26) [Golgi] => ceramide-4 (C26) [endoplasmic reticulum]. ceramide transport, no gene assigned.
- ceramide-4 (C26) [Golgi] => 0.728194 ceramide backbone [Golgi] + 0.284483 C18:0 chain [cytoplasm] + 0.396698 C26:0 chain [cytoplasm]. ceramide-4 (C26) [Golgi] SLIME rxn, no gene assigned. NOTES: pseudo-reaction part of the SLIMEr formalism (PR #112); units in mg/gDWh
- => prot_A0A0A8L5V0 in the cytoplasm. prot_A0A0A8L5V0_exchange, encoded by A0A0A8L5V0_9SACH.
- => prot_A0A0A8L5V4 in the cytoplasm. prot_A0A0A8L5V4_exchange, encoded by A0A0A8L5V4_9SACH.
- => prot_A0A0A8L5V5 in the cytoplasm. prot_A0A0A8L5V5_exchange, encoded by A0A0A8L5V5_9SACH.
- => prot_A0A0A8L5X3 in the cytoplasm. prot_A0A0A8L5X3_exchange, encoded by A0A0A8L5X3_9SACH.
- => prot_A0A0A8L5X7 in the cytoplasm. prot_A0A0A8L5X7_exchange, encoded by A0A0A8L5X7_9SACH.
- => prot_A0A0A8L5X8 in the cytoplasm. prot_A0A0A8L5X8_exchange, encoded by A0A0A8L5X8_9SACH.
- => prot_A0A0A8L5Z1 in the cytoplasm. prot_A0A0A8L5Z1_exchange, encoded by A0A0A8L5Z1_9SACH.
- => prot_A0A0A8L600 in the cytoplasm. prot_A0A0A8L600_exchange, encoded by A0A0A8L600_9SACH.
- => prot_A0A0A8L603 in the cytoplasm. prot_A0A0A8L603_exchange, encoded by A0A0A8L603_9SACH.
- => prot_A0A0A8L628 in the cytoplasm. prot_A0A0A8L628_exchange, encoded by A0A0A8L628_9SACH.
- => prot_A0A0A8L633 in the cytoplasm. prot_A0A0A8L633_exchange, encoded by A0A0A8L633_9SACH.
- => prot_A0A0A8L643 in the cytoplasm. prot_A0A0A8L643_exchange, encoded by A0A0A8L643_9SACH.
- => prot_A0A0A8L650 in the cytoplasm. prot_A0A0A8L650_exchange, encoded by A0A0A8L650_9SACH.
- => prot_A0A0A8L673 in the cytoplasm. prot_A0A0A8L673_exchange, encoded by A0A0A8L673_9SACH.
- => prot_A0A0A8L677 in the cytoplasm. prot_A0A0A8L677_exchange, encoded by A0A0A8L677_9SACH.
- => prot_A0A0A8L683 in the cytoplasm. prot_A0A0A8L683_exchange, encoded by A0A0A8L683_9SACH.
- => prot_A0A0A8L690 in the cytoplasm. prot_A0A0A8L690_exchange, encoded by A0A0A8L690_9SACH.
- => prot_A0A0A8L6A0 in the cytoplasm. prot_A0A0A8L6A0_exchange, encoded by A0A0A8L6A0_9SACH.
- H2O [Golgi] + Ca(2+) [cytoplasm] + ATP [Golgi] + 7.8468e-07 prot_A0A0A8L6A0 [cytoplasm] => H+ [Golgi] + phosphate [Golgi] + Ca(2+) [Golgi] + ADP [Golgi]. Calcium-transporting ATPase 2 (EC 3.6.3.8) (Golgi Ca(2+)-ATPase) (No1), encoded by A0A0A8L6A0_9SACH.
- => prot_A0A0A8L6D3 in the cytoplasm. prot_A0A0A8L6D3_exchange, encoded by A0A0A8L6D3_9SACH.
- => prot_A0A0A8L6D4 in the cytoplasm. prot_A0A0A8L6D4_exchange, encoded by A0A0A8L6D4_9SACH.
- => prot_A0A0A8L6D6 in the cytoplasm. prot_A0A0A8L6D6_exchange, encoded by A0A0A8L6D6_9SACH.
- => prot_A0A0A8L6F5 in the cytoplasm. prot_A0A0A8L6F5_exchange, encoded by A0A0A8L6F5_9SACH.
- => prot_A0A0A8L6H1 in the cytoplasm. prot_A0A0A8L6H1_exchange, encoded by A0A0A8L6H1_9SACH.
- => prot_A0A0A8L6I0 in the cytoplasm. prot_A0A0A8L6I0_exchange, encoded by A0A0A8L6I0_9SACH.
- => prot_A0A0A8L6K2 in the cytoplasm. prot_A0A0A8L6K2_exchange, encoded by A0A0A8L6K2_9SACH.
- => prot_A0A0A8L6L8 in the cytoplasm. prot_A0A0A8L6L8_exchange, encoded by A0A0A8L6L8_9SACH.
- => prot_A0A0A8L6N2 in the cytoplasm. prot_A0A0A8L6N2_exchange, encoded by A0A0A8L6N2_9SACH.
- => prot_A0A0A8L6Q3 in the cytoplasm. prot_A0A0A8L6Q3_exchange, encoded by A0A0A8L6Q3_9SACH.
- => prot_A0A0A8L6V2 in the cytoplasm. prot_A0A0A8L6V2_exchange, encoded by A0A0A8L6V2_9SACH.
- => prot_A0A0A8L6W0 in the cytoplasm. prot_A0A0A8L6W0_exchange, encoded by A0A0A8L6W0_9SACH.
- => prot_A0A0A8L6Y1 in the cytoplasm. prot_A0A0A8L6Y1_exchange, encoded by A0A0A8L6Y1_9SACH.
- => prot_A0A0A8L6Y3 in the cytoplasm. prot_A0A0A8L6Y3_exchange, encoded by A0A0A8L6Y3_9SACH.
- => prot_A0A0A8L6Z4 in the cytoplasm. prot_A0A0A8L6Z4_exchange, encoded by A0A0A8L6Z4_9SACH.
- => prot_A0A0A8L701 in the cytoplasm. prot_A0A0A8L701_exchange, encoded by A0A0A8L701_9SACH.
- => prot_A0A0A8L704 in the cytoplasm. prot_A0A0A8L704_exchange, encoded by A0A0A8L704_9SACH.
- S-methyl-5-thio-D-ribulose 1-phosphate + 1.6835e-05 prot_A0A0A8L704 => 5-(methylsulfanyl)-2,3-dioxopentyl phosphate + H2O in the cytoplasm. 5-methylthio-5-deoxy-D-ribulose 1-phosphate dehydratase (No1), encoded by A0A0A8L704_9SACH.
- => prot_A0A0A8L705 in the cytoplasm. prot_A0A0A8L705_exchange, encoded by A0A0A8L705_9SACH.
- => prot_A0A0A8L724 in the cytoplasm. prot_A0A0A8L724_exchange, encoded by A0A0A8L724_9SACH.
- => prot_A0A0A8L725 in the cytoplasm. prot_A0A0A8L725_exchange, encoded by A0A0A8L725_9SACH.
- => prot_A0A0A8L730 in the cytoplasm. prot_A0A0A8L730_exchange, encoded by A0A0A8L730_9SACH.
- => prot_A0A0A8L731 in the cytoplasm. prot_A0A0A8L731_exchange, encoded by A0A0A8L731_9SACH.
- => prot_A0A0A8L737 in the cytoplasm. prot_A0A0A8L737_exchange, encoded by A0A0A8L737_9SACH.
- S-methyl-5-thio-alpha-D-ribose 1-phosphate + 1.6633e-08 prot_A0A0A8L737 => S-methyl-5-thio-D-ribulose 1-phosphate in the cytoplasm. 5-methylthioribose-1-phosphate isomerase (No1), encoded by A0A0A8L737_9SACH.
- S-methyl-5-thio-D-ribulose 1-phosphate + 1.6633e-08 prot_A0A0A8L737 => S-methyl-5-thio-alpha-D-ribose 1-phosphate in the cytoplasm. 5-methylthioribose-1-phosphate isomerase (reversible) (No1), encoded by A0A0A8L737_9SACH.
- => prot_A0A0A8L744 in the cytoplasm. prot_A0A0A8L744_exchange, encoded by A0A0A8L744_9SACH.
- => prot_A0A0A8L758 in the cytoplasm. prot_A0A0A8L758_exchange, encoded by A0A0A8L758_9SACH.
- => prot_A0A0A8L763 in the cytoplasm. prot_A0A0A8L763_exchange, encoded by A0A0A8L763_9SACH.
- => prot_A0A0A8L772 in the cytoplasm. prot_A0A0A8L772_exchange, encoded by A0A0A8L772_9SACH.
- => prot_A0A0A8L780 in the cytoplasm. prot_A0A0A8L780_exchange, encoded by A0A0A8L780_9SACH.
- => prot_A0A0A8L7A8 in the cytoplasm. prot_A0A0A8L7A8_exchange, encoded by A0A0A8L7A8_9SACH.
- => prot_A0A0A8L7B5 in the cytoplasm. prot_A0A0A8L7B5_exchange, encoded by A0A0A8L7B5_9SACH.
- H2O + 4-nitrophenyl phosphate + 2.572e-06 prot_A0A0A8L7B5 => H+ + phosphate + 4-nitrophenol in the cytoplasm. 4-nitrophenyl phosphate phosphohydrolase (No1), encoded by A0A0A8L7B5_9SACH.
- H+ + phosphate + 4-nitrophenol + 2.572e-06 prot_A0A0A8L7B5 => H2O + 4-nitrophenyl phosphate in the cytoplasm. 4-nitrophenyl phosphate phosphohydrolase (reversible) (No1), encoded by A0A0A8L7B5_9SACH.
- => prot_A0A0A8L7C0 in the cytoplasm. prot_A0A0A8L7C0_exchange, encoded by A0A0A8L7C0_9SACH.
- => prot_A0A0A8L7D0 in the cytoplasm. prot_A0A0A8L7D0_exchange, encoded by A0A0A8L7D0_9SACH.
- => prot_A0A0A8L7D3 in the cytoplasm. prot_A0A0A8L7D3_exchange, encoded by A0A0A8L7D3_9SACH.
- => prot_A0A0A8L7F2 in the cytoplasm. prot_A0A0A8L7F2_exchange, encoded by A0A0A8L7F2_9SACH.
- => prot_A0A0A8L7J1 in the cytoplasm. prot_A0A0A8L7J1_exchange, encoded by A0A0A8L7J1_9SACH.
- => prot_A0A0A8L7K4 in the cytoplasm. prot_A0A0A8L7K4_exchange, encoded by A0A0A8L7K4_9SACH.
- H2O [endoplasmic reticulum membrane] + ATP [endoplasmic reticulum membrane] + phospholipid [endoplasmic reticulum membrane] + 7.8468e-07 prot_A0A0A8L7K4 [cytoplasm] => H+ [endoplasmic reticulum membrane] + phosphate [endoplasmic reticulum membrane] + phospholipid [Golgi membrane] + ADP [endoplasmic reticulum membrane]. Probable phospholipid-transporting ATPase DNF3 (EC 3.6.3.1) (Aminophospholipid translocase) (APT) (Phospholipid translocase) (PLT) (No1), encoded by A0A0A8L7K4_9SACH.
- => prot_A0A0A8L7M1 in the cytoplasm. prot_A0A0A8L7M1_exchange, encoded by A0A0A8L7M1_9SACH.
- => prot_A0A0A8L7P2 in the cytoplasm. prot_A0A0A8L7P2_exchange, encoded by A0A0A8L7P2_9SACH.
- => prot_A0A0A8L7P7 in the cytoplasm. prot_A0A0A8L7P7_exchange, encoded by A0A0A8L7P7_9SACH.
- => prot_A0A0A8L7Q7 in the cytoplasm. prot_A0A0A8L7Q7_exchange, encoded by A0A0A8L7Q7_9SACH.
- => prot_A0A0A8L7S2 in the cytoplasm. prot_A0A0A8L7S2_exchange, encoded by A0A0A8L7S2_9SACH.
- => prot_A0A0A8L7U9 in the cytoplasm. prot_A0A0A8L7U9_exchange, encoded by A0A0A8L7U9_9SACH.
- => prot_A0A0A8L7X0 in the cytoplasm. prot_A0A0A8L7X0_exchange, encoded by A0A0A8L7X0_9SACH.
- => prot_A0A0A8L7X3 in the cytoplasm. prot_A0A0A8L7X3_exchange, encoded by A0A0A8L7X3_9SACH.
- => prot_A0A0A8L7Z4 in the cytoplasm. prot_A0A0A8L7Z4_exchange, encoded by A0A0A8L7Z4_9SACH.